One subsystem of AGORA2 Bacillus cereus FRI 35, a genome-scale metabolic model of Bacillus cereus FRI 35, version 2.01: 9 reactions and 16 genes.

reaction | equation | compartment | EC | gene rule | PMID
Alanyl Aminopeptidase (Cys-Gly) | L-cysteinylglycine + H2O → L-cysteine + Glycine | cytosol | 3.4.11.1, 3.4.11.2, 3.4.11.23, 3.4.13.-, 3.4.13.18 | (WP_000256355.1 or BCK_RS00535 or BCK_RS07605 or BCK_RS09110) or BCK_RS11150 or (BCK_RS16525 or BCK_RS14840) or BCK_RS23110 | -
Gamma-Glutamylcysteine Synthetase | ATP + L-cysteine + L-glutamate → ADP + gamma-L-Glutamyl-L-cysteine + H+ + phosphate | cytosol | 6.3.2.2 | - | -
Glutathione Synthetase | ATP + gamma-L-Glutamyl-L-cysteine + Glycine → ADP + Reduced glutathione + H+ + phosphate | cytosol | 6.3.2.3 | - | -
glutathione:NADP+ oxidoreductase (CoA-acylating) | CoA + Reduced glutathione + NADP+ ⇌ CoA-glutathione + NADPH | cytosol | - | BCK_RS04305 or WP_000087565.1 | -
Glutathione: 15-HPETE oxidoreductase | 15(S)-HPETE(1-) + 2 Reduced glutathione ⇌ Oxidized glutathione + H2O + (15S)-15-Hydroxy-5,8,11-cis-13-trans-eicosatetraenoate | cytosol | - | WP_000219428.1 | -
Glutathione Peroxidase | 2 Reduced glutathione + Hydrogen peroxide → Oxidized glutathione + 2 H2O | cytosol | 1.11.1.9 | WP_000219428.1 or WP_000219428.1 | -
5-Oxoproline Amidohydrolase (ATP-Hydrolysing) (Ir) | 5-oxoprolinate + ATP + 2 H2O → ADP + L-glutamate + H+ + phosphate | cytosol | 3.5.2.9 | WP_001209831.1 or BCK_RS09045 | -
Gamma-glutamyltransferase | L-cysteinylglycine + L-glutamate → Reduced glutathione + H2O | cytosol | 2.3.2.2 | - | -
trypanothione:hydroperoxide oxidoreductase | N1,N8-Bis(glutathionyl)spermidine + Hydroperoxide ⇌ H2O + ROH + Trypanothione disulfide | cytosol | - | WP_014893839.1 or WP_000924422.1 or WP_000633721.1 | -

Genes: WP_000256355.1, BCK_RS00535, BCK_RS07605, BCK_RS09110, BCK_RS11150, BCK_RS16525, BCK_RS14840, BCK_RS23110, BCK_RS04305, WP_000087565.1, WP_000219428.1, WP_001209831.1, BCK_RS09045, WP_014893839.1, WP_000924422.1, WP_000633721.1

Subsystem: Glutathione metabolism